Purine catabolism in Streptococcus pneumoniae NorthCarolina6A 23
Subsystem of AGORA2 Streptococcus pneumoniae NorthCarolina6A 23, a genome-scale metabolic model of Streptococcus pneumoniae NorthCarolina6A 23, version 2.01. It holds 7 reactions and 6 genes.

- 5-amino-1-(5-phospho-D-ribosyl)imidazole-4-carboxylate + H+ => 5-amino-1-(5-phospho-D-ribosyl)imidazole + CO2 in the cytosol. 5aizc decarboxylase (EC 4.1.1.21), encoded by (SPAR146_RS04075 and SPAR146_RS04070) or SPAR146_RS04075 or SPAR146_RS04070.
- 2-deoxyadenosine + phosphate <=> 2-Deoxy-D-ribose 1-phosphate + Adenine in the cytosol. Purine-Nucleoside Phosphorylase (Deoxyadenosine) (EC 2.4.2.1), encoded by SPAR146_RS07600 or SPAR146_RS07620.
- Deoxyguanosine + phosphate <=> 2-Deoxy-D-ribose 1-phosphate + Guanine in the cytosol. Purine-Nucleoside Phosphorylase (Deoxyguanosine) (EC 2.4.2.1, 2.4.2.4), encoded by SPAR146_RS07620 or SPAR146_RS07600.
- Deoxyinosine + phosphate <=> 2-Deoxy-D-ribose 1-phosphate + Hypoxanthine in the cytosol. Purine-Nucleoside Phosphorylase (Deoxyinosine) (EC 2.4.2.1, 2.4.2.4), encoded by SPAR146_RS07600 or SPAR146_RS07620.
- Inosine + phosphate <=> Hypoxanthine + alpha-D-Ribose 1-phosphate in the cytosol. Purine-Nucleoside Phosphorylase (Inosine) (EC 2.4.2.1, 2.4.2.15), encoded by SPAR146_RS07600 or SPAR146_RS07620.
- Guanosine + phosphate <=> Guanine + alpha-D-Ribose 1-phosphate in the cytosol. Purine-Nucleoside Phosphorylase (Guanosine) (EC 2.4.2.1, 2.4.2.15), encoded by SPAR146_RS07600 or SPAR146_RS07620.
- 5-Phospho-alpha-D-ribose 1-diphosphate + Xanthine => Diphosphate + Xanthosine 5-phosphate in the cytosol. xanthine phosphoribosyltransferase (EC 2.4.2.22, 2.4.2.8), encoded by SPAR146_RS14595 or SPAR146_RS12245.

Genes: SPAR146_RS04075, SPAR146_RS04070, SPAR146_RS07600, SPAR146_RS07620, SPAR146_RS14595, SPAR146_RS12245